Urea cycle in Escherichia coli KTE159
Subsystem of AGORA2 Escherichia coli KTE159, a genome-scale metabolic model of Escherichia coli KTE159, version 2.01. It holds 7 reactions and 8 genes.

1. N-acetylglutamate synthase, EC 2.3.1.1
   Acetyl-CoA + L-glutamate -> N-acetyl-L-glutamate(2-) + Coenzyme A + proton  (cytosol)
   Genes: 1182732.3.2730_1.peg

2. Acetylornithine deacetylase, reversible, EC 3.5.1.14, 3.5.1.16
   N(2)-acetyl-L-ornithine + Water <-> Acetate + Ornithine  (cytosol)
   Genes: 1182732.3.1277_10.peg or 1182732.3.2577_14.peg or 1182732.3.3267_8.peg

3. ornithine carbamoyltransferase, EC 2.1.3.3
   Carbamoyl phosphate + Ornithine <-> L-citrulline + proton + hydrogenphosphate  (cytosol)
   Genes: 1182732.3.4217_21.peg

4. Ornithine Decarboxylase, EC 4.1.1.17
   proton + Ornithine -> Carbon dioxide + Putrescine  (cytosol)
   Genes: A31E_RS08310

5. Spermidine Synthase, EC 2.5.1.16
   S-Adenosylmethioninamine + Putrescine -> 5-Methylthioadenosine + proton + Spermidine  (cytosol)
   Genes: A31E_RS00465

6. N-acetyl-g-glutamyl-phosphate reductase, EC 1.2.1.38
   2-acetamido-5-oxopentanoate + Nicotinamide adenine dinucleotide phosphate + hydrogenphosphate <-> N-acetyl-L-gamma-glutamyl phosphate(3-) + proton + Nicotinamide adenine dinucleotide phosphate - reduced  (cytosol)
   Genes: 1182732.3.3581_5.peg

7. L-Glutamate 5-Semialdehyde Dehydratase (Spontaneous)
   L-Glutamate 5-semialdehyde -> 1-Pyrroline-5-carboxylate + Water + proton  (cytosol)